Selenoamino acid metabolism in an organism or community that the file does not name
Subsystem of SRR9205804.asm1 (Gibbons-Lab/2021_microbiome_course_data), a genome-scale metabolic model of an organism or community that the file does not name. It holds 4 reactions and 3 genes.
The model file names no subsystems; reactions are grouped by the subsystem or pathway that their identifiers have in BiGG, VMH, KEGG or MetaCyc, so a group may be only a fragment of its pathway.

- H2O + Se-Adenosylselenohomocysteine => Adenosine + Selenohomocysteine in the cytosol. Se-Adenosylselenohomocysteine hydrolase (EC 3.3.1.1), encoded by k141_58_53.
- H2O + Se-Adenosylselenohomocysteine <=> Adenosine + Selenohomocysteine in the cytosol. Se-Adenosylselenohomocysteine hydrolase (EC 3.3.1.1), encoded by k141_58_53.
- O-Acetyl-L-serine + Selenide => Acetate + Selenocysteine in the cytosol. O3-Acetyl-L-serine acetate-lyase (adding hydrogen sulfide), cytosol (EC 2.5.1.47), encoded by k141_7_111.
- NADPH + Selenocysteine => L-Alanine + NADP+ + Selenide in the cytosol. Selenocysteine lyase (nadph), encoded by k141_2_8.